Cardiolipin Biosynthesis CL(14:0/a-15:0/17:0/a-17:0) (SMP0221583)

Organism: Homo sapiens
Category: Metabolite Pathway / Metabolic

Summary
Cardiolipin (CL) is an important component of the inner mitochondrial membrane where it constitutes about 20% of the total lipid composition. It is essential for the optimal function of numerous enzymes that are involved in mitochondrial energy metabolism (Wikipedia). Cardiolipin biosynthesis occurs mainly in the mitochondria, but there also exists an alternative synthesis route for CDP-diacylglycerol that takes place in the endoplasmic reticulum. This second route may supplement this pathway. All membrane-localized enzymes are coloured dark green in the image. First, dihydroxyacetone phosphate (or glycerone phosphate) from glycolysis is used by the cytosolic enzyme glycerol-3-phosphate dehydrogenase [NAD(+)] to synthesize sn-glycerol 3-phosphate. Second, the mitochondrial outer membrane enzyme glycerol-3-phosphate acyltransferase esterifies an acyl-group to the sn-1 position of sn-glycerol 3-phosphate to form 1-acyl-sn-glycerol 3-phosphate (lysophosphatidic acid or LPA). Third, the enzyme 1-acyl-sn-glycerol-3-phosphate acyltransferase converts LPA into phosphatidic acid (PA or 1,2-diacyl-sn-glycerol 3-phosphate) by esterifying an acyl-group to the sn-2 position of the glycerol backbone. PA is then transferred to the inner mitochondrial membrane to continue cardiolipin synthesis. Fourth, magnesium-dependent phosphatidate cytidylyltransferase catalyzes the conversion of PA into CDP-diacylglycerol. Fifth, CDP-diacylglycerol--glycerol-3-phosphate 3-phosphatidyltransferase synthesizes phosphatidylglycerophosphate (PGP). Sixth, phosphatidylglycerophosphatase and protein-tyrosine phosphatase dephosphorylates PGP to form phosphatidylglycerol (PG). Last, cardiolipin synthase catalyzes the synthesis of cardiolipin by transferring a phosphatidyl group from a second CDP-diacylglycerol to PG. It requires a divalent metal cation cofactor.

Reactions among these elements
1. Dihydroxyacetone phosphate + NADH => Glycerol 3-phosphate + NAD; catalyst: Glycerol-3-phosphate dehydrogenase [NAD(+)], cytoplasmic (GPD1)
2. CDP-DG(14:0/18:1(9Z)) + Glycerol 3-phosphate => PGP(14:0/18:1(9Z)) + Cytidine monophosphate; catalyst: CDP-diacylglycerol--glycerol-3-phosphate 3-phosphatidyltransferase, mitochondrial
3. Tetradecanoyl-CoA  + Glycerol 3-phosphate => Coenzyme A + LysoPA(14:0/0:0); catalyst: Glycerol-3-phosphate acyltransferase (GPAM), glycerol-3-phosphate acyltransferase
4. LysoPA(14:0/0:0) + Oleoyl-CoA => Coenzyme A + PA(14:0/18:1(9Z)); catalyst: 1-Acyl-sn-glycerol-3-phosphate acyltransferase epsilon

Proteins
Glycerol-3-phosphate dehydrogenase [NAD(+)], cytoplasmic (GPD1, P21695); 1-Acyl-sn-glycerol-3-phosphate acyltransferase epsilon (AGPAT5, Q9NUQ2); Phosphatidate cytidylyltransferase 2 (CDS2, O95674); CDP-diacylglycerol--glycerol-3-phosphate 3-phosphatidyltransferase, mitochondrial (PGS1, Q32NB8); Phosphatidylglycerophosphatase and protein-tyrosine phosphatase 1 (PTPMT1, Q8WUK0); Cardiolipin synthase (CRLS1, Q9UJA2); Glycerol-3-phosphate acyltransferase

Genes in the diagram
GPAM

Metabolites
CDP-DG(14:0/18:1(9Z)); Coenzyme A; Cytidine monophosphate; Cytidine triphosphate; Dihydroxyacetone phosphate; Glycerol 3-phosphate; Hydrogen Ion; LysoPA(14:0/0:0); NAD; NADH; Oleoyl-CoA; PA(14:0/18:1(9Z)); PG(16:0/16:0); PGP(14:0/18:1(9Z)); Phosphate; Pyrophosphate; Tetradecanoyl-CoA ; Water

References
PMID 16678169, PMID 21173190, PMID 22409430, PMID 16460752, PMID 24549054, PMID 7772607, PMID 14702039, PMID 17974005